L-lysine biosynthesis III in an organism or community that the file does not name
Subsystem of filtered-Reactions.tbl (DriesClose/Validation-PaRMMoSaHN), a genome-scale metabolic model of an organism or community that the file does not name. It holds 5 reactions and 7 genes.

1. meso-2,6-diaminoheptanedioate carboxy-lyase (L-lysine-forming), EC 4.1.1.20
   H+ + meso-2,6-Diaminopimelate → CO2 + L-Lysine  (cytosol)
   Genes: HFBJIN_24400
   KEGG R00451; MetaNetX MNXR97141

2. L-Aspartate-4-semialdehyde:NADP+ oxidoreductase (phosphorylating), EC 1.2.1.11
   Phosphate + NADP + L-Aspartate4-semialdehyde ⇌ H+ + NADPH + 4-Phospho-L-aspartate  (cytosol)
   Genes: HFBJIN_02905 or HFBJIN_09285
   KEGG R02291; MetaNetX MNXR96039

3. L-Aspartate-4-semialdehyde hydro-lyase (adding pyruvate and cyclizing), EC 4.3.3.7, 4.2.1.52
   Pyruvate + L-Aspartate4-semialdehyde → H2O + H+ + (2S,4S)-4-Hydroxy-2,3,4,5-tetrahydrodipicolinate  (cytosol)
   Genes: HFBJIN_09280 or HFBJIN_24345 or HFBJIN_26000

4. 2,3,4,5-Tetrahydrodipicolinate:NAD+ oxidoreductase, EC 1.17.1.8, 1.3.1.26
   H+ + NADH + (2S,4S)-4-Hydroxy-2,3,4,5-tetrahydrodipicolinate → H2O + NAD + tetrahydrodipicolinate  (cytosol)
   Genes: HFBJIN_09275

5. 2,3,4,5-Tetrahydrodipicolinate:NADP+ oxidoreductase, EC 1.17.1.8, 1.3.1.26
   H+ + NADPH + (2S,4S)-4-Hydroxy-2,3,4,5-tetrahydrodipicolinate → H2O + NADP + tetrahydrodipicolinate  (cytosol)
   Genes: HFBJIN_09275

Genes: HFBJIN_24400, HFBJIN_02905, HFBJIN_09285, HFBJIN_09280, HFBJIN_24345, HFBJIN_26000, HFBJIN_09275